AGORA2 Streptococcus agalactiae BSU92: Alanine and aspartate metabolism
Organism: Streptococcus agalactiae BSU92
8 reactions and 8 genes.

1. Alanine Racemase, EC 5.1.1.1
   L-alanine ⇌ D-alanine  (cytosol)
   Genes: 1154832.3.1619.peg
   Rhea 20252; KEGG R00401; MetaNetX MNXR95693

2. D-alanine--D-alanine ligase (EC 6.3.2.4)
   2 D-alanine + ATP → ADP + D-Alanyl-D-alanine + H+ + phosphate  (cytosol)
   MetaNetX MNXR614

3. N-Acetyl-L-Aspartate Amidohydrolase, EC 3.5.1.15
   N-acetyl-L-aspartate(2-) + H2O → Acetate + L-aspartate  (cytosol)
   Genes: SAG0108_RS113395
   MetaNetX MNXR101806

4. argininosuccinate synthase, reversible, EC 6.3.4.5
   L-aspartate + ATP + L-citrulline ⇌ AMP + N(omega)-(L-Arginino)succinate + H+ + Diphosphate  (cytosol)
   Genes: 1154832.3.1268_23.peg
   MetaNetX MNXR783

5. Argininosuccinate Lyase, EC 4.3.2.1
   N(omega)-(L-Arginino)succinate ⇌ L-arginine + Fumarate  (cytosol)
   Genes: 1154832.3.1267_26.peg or 1154832.3.556_25.peg
   Rhea 24023; KEGG R01086; MetaNetX MNXR95948

6. asparagine synthetase, EC 6.3.1.1
   L-aspartate + ATP + Ammonium → AMP + L-asparagine + H+ + Diphosphate  (cytosol)
   Genes: 1154832.3.64.peg
   MetaNetX MNXR81756

7. L-Asparagine Amidohydrolase / Cyanoamino Acid Metabolism / Nitrogen Metabolism Ec:3.5.1.1 Ec:3.5.1.38
   L-asparagine + H2O → L-aspartate + Ammonium  (cytosol)
   Genes: 1154832.3.1624_15.peg
   MetaNetX MNXR81754

8. Aspartate Transaminase, EC 2.6.1.1
   2-Oxoglutarate + L-aspartate ⇌ L-glutamate + Oxaloacetate  (cytosol)
   Genes: 1154832.3.139.peg
   Rhea 21827; KEGG R00355; MetaNetX MNXR96079

Genes: 1154832.3.1619.peg, 1154832.3.1267_26.peg, 1154832.3.556_25.peg, 1154832.3.1268_23.peg, 1154832.3.64.peg, 1154832.3.139.peg, SAG0108_RS113395, 1154832.3.1624_15.peg